# Metabolic pathways - Flavobacterium kingsejongi (part 2 of 6)
KEGG pathway fki01100
Organism: Flavobacterium kingsejongi (Prokaryotes > Bacteria > Bacteroidota > Flavobacterium)
Derived from the reference map by orthology, which does not show that the pathway is active here.

Deoxyribonucleotide biosynthesis, ADP/GDP/CDP/UDP => dATP/dGTP/dCTP/dUTP (module M00053, complete in this genome):
7. New starting compound: UDP <=> dUDP. dUDP + Thioredoxin disulfide + H2O <=> Thioredoxin + UDP (R02018, EC 1.17.4.1). Catalysed by ribonucleoside-diphosphate reductase alpha chain: FK004_02320; ribonucleoside-diphosphate reductase beta chain: FK004_02325.
8. dUDP <=> dUTP. ATP + dUDP <=> ADP + dUTP (R02331, EC 2.7.4.6). Catalysed by nucleoside-diphosphate kinase: FK004_17325.

Gluconeogenesis, oxaloacetate => fructose-6P (module M00003, complete in this genome):
1. Oxaloacetate <=> Phosphoenolpyruvate. ATP + Oxaloacetate <=> ADP + Phosphoenolpyruvate + CO2 (R00341, EC 4.1.1.49). Catalysed by phosphoenolpyruvate carboxykinase (ATP): FK004_06765.
2. Phosphoenolpyruvate <=> 2-Phospho-D-glycerate. 2-Phospho-D-glycerate <=> Phosphoenolpyruvate + H2O (R00658, EC 4.2.1.11). Catalysed by enolase 1/2/3: FK004_08860.
3. 2-Phospho-D-glycerate <=> 3-Phospho-D-glycerate (R01518, EC 5.4.2.12). Catalysed by 2,3-bisphosphoglycerate-independent phosphoglycerate mutase: FK004_01325.
4. 3-Phospho-D-glycerate <=> 3-Phospho-D-glyceroyl phosphate. ATP + 3-Phospho-D-glycerate <=> ADP + 3-Phospho-D-glyceroyl phosphate (R01512, EC 2.7.2.3). Catalysed by phosphoglycerate kinase: FK004_04290.
5. 3-Phospho-D-glyceroyl phosphate <=> D-Glyceraldehyde 3-phosphate. D-Glyceraldehyde 3-phosphate + Orthophosphate + NAD+ <=> 3-Phospho-D-glyceroyl phosphate + NADH + H+ (R01061, EC 1.2.1.12). Catalysed by glyceraldehyde 3-phosphate dehydrogenase (phosphorylating): FK004_00055, FK004_09510, FK004_14950.
6. D-Glyceraldehyde 3-phosphate <=> Glycerone phosphate (R01015, EC 5.3.1.1). Catalysed by triosephosphate isomerase (TIM): FK004_16520.
7. Glycerone phosphate + D-Glyceraldehyde 3-phosphate <=> D-Fructose 1,6-bisphosphate. D-Fructose 1,6-bisphosphate <=> Glycerone phosphate + D-Glyceraldehyde 3-phosphate (R01068, EC 4.1.2.13). Catalysed by fructose-bisphosphate aldolase, class II: FK004_07770; fructose-bisphosphate aldolase, class I: FK004_11455.
8. D-Fructose 1,6-bisphosphate <=> D-Fructose 6-phosphate. D-Fructose 1,6-bisphosphate + H2O <=> D-Fructose 6-phosphate + Orthophosphate (R00762, EC 3.1.3.11). Catalysed by fructose-1,6-bisphosphatase I: FK004_02375.

Tryptophan biosynthesis, chorismate => tryptophan (module M00023, complete in this genome):
1. Chorismate <=> Anthranilate. Chorismate + Ammonia <=> Anthranilate + Pyruvate + H2O (R00985, EC 4.1.3.27). Catalysed by anthranilate synthase component I: FK004_16890; anthranilate synthase component II: FK004_16895. Alternatively: Chorismate + L-Glutamine <=> Anthranilate + Pyruvate + L-Glutamate (R00986, EC 4.1.3.27). Catalysed by anthranilate synthase component I: FK004_16890; anthranilate synthase component II: FK004_16895.
2. Anthranilate <=> N-(5-Phospho-D-ribosyl)anthranilate. N-(5-Phospho-D-ribosyl)anthranilate + Diphosphate <=> Anthranilate + 5-Phospho-alpha-D-ribose 1-diphosphate (R01073, EC 2.4.2.18). Catalysed by anthranilate phosphoribosyltransferase: FK004_16900.
3. N-(5-Phospho-D-ribosyl)anthranilate <=> 1-(2-Carboxyphenylamino)-1-deoxy-D-ribulose 5-phosphate (R03509, EC 5.3.1.24). Catalysed by phosphoribosylanthranilate isomerase: FK004_16910.
4. 1-(2-Carboxyphenylamino)-1-deoxy-D-ribulose 5-phosphate <=> Indoleglycerol phosphate. 1-(2-Carboxyphenylamino)-1-deoxy-D-ribulose 5-phosphate <=> Indoleglycerol phosphate + CO2 + H2O (R03508, EC 4.1.1.48). Catalysed by indole-3-glycerol phosphate synthase: FK004_16905.
5. Indoleglycerol phosphate <=> L-Tryptophan. L-Serine + Indoleglycerol phosphate <=> L-Tryptophan + D-Glyceraldehyde 3-phosphate + H2O (R02722, EC 4.2.1.20). Catalysed by tryptophan synthase alpha chain: FK004_16920; tryptophan synthase beta chain: FK004_16915.

Threonine biosynthesis, aspartate => homoserine => threonine (module M00018, complete in this genome):
1. L-Aspartate <=> 4-Phospho-L-aspartate. Reaction R00480 (FK004_02385, FK004_14445), as in step 1 of module M00527.
2. 4-Phospho-L-aspartate <=> L-Aspartate 4-semialdehyde. Reaction R02291 (FK004_02660), as in step 2 of module M00527.
3. L-Aspartate 4-semialdehyde <=> L-Homoserine. L-Homoserine + NAD+ <=> L-Aspartate 4-semialdehyde + NADH + H+ (R01773, EC 1.1.1.3). Catalysed by homoserine dehydrogenase: FK004_10645; bifunctional aspartokinase / homoserine dehydrogenase 1: FK004_14445. Alternatively: L-Homoserine + NADP+ <=> L-Aspartate 4-semialdehyde + NADPH + H+ (R01775, EC 1.1.1.3). Catalysed by homoserine dehydrogenase: FK004_10645; bifunctional aspartokinase / homoserine dehydrogenase 1: FK004_14445.
4. L-Homoserine <=> O-Phospho-L-homoserine. ATP + L-Homoserine <=> ADP + O-Phospho-L-homoserine (R01771, EC 2.7.1.39). Catalysed by homoserine kinase: FK004_14440.
5. O-Phospho-L-homoserine <=> L-Threonine. O-Phospho-L-homoserine + H2O <=> L-Threonine + Orthophosphate (R01466, EC 4.2.3.1). Catalysed by threonine synthase: FK004_14435.

Lycopene biosynthesis, geranylgeranyl-PP => lycopene (module M00097, complete in this genome):
1. Geranylgeranyl diphosphate <=> Prephytoene diphosphate. 2 Geranylgeranyl diphosphate <=> Diphosphate + Prephytoene diphosphate (R02065, EC 2.5.1.32). Catalysed by 15-cis-phytoene synthase: FK004_18785.
2. Prephytoene diphosphate <=> 15-cis-Phytoene. Prephytoene diphosphate <=> Diphosphate + 15-cis-Phytoene (R04218, EC 2.5.1.32). Catalysed by 15-cis-phytoene synthase: FK004_18785.
3. 15-cis-Phytoene <=> 15,9'-dicis-Phytofluene. Reaction R09653. No gene is listed for this step.
4. 15,9'-dicis-Phytofluene <=> 9,15,9'-tricis-zeta-Carotene. Reaction R09654. No gene is listed for this step.
5. 9,15,9'-tricis-zeta-Carotene <=> 9,9'-dicis-zeta-Carotene. Reaction R09655. No gene is listed for this step.
6. 9,9'-dicis-zeta-Carotene <=> 7,9,9'-tricis-Neurosporene. Reaction R09656. No gene is listed for this step.
7. 7,9,9'-tricis-Neurosporene <=> 7,9,7',9'-tetracis-Lycopene. Reaction R09658. No gene is listed for this step.
8. 7,9,7',9'-tetracis-Lycopene <=> Lycopene. Reaction R07512. No gene is listed for this step.
9. From the product of step 2: 15-cis-Phytoene <=> all-trans-Phytofluene. 15-cis-Phytoene + Acceptor <=> all-trans-Phytofluene + Reduced acceptor (R09692, EC 1.3.99.28, 1.3.99.29, 1.3.99.31). Catalysed by phytoene desaturase: FK004_18790.
10. all-trans-Phytofluene <=> all-trans-zeta-Carotene. all-trans-Phytofluene + Acceptor <=> all-trans-zeta-Carotene + Reduced acceptor (R04787, EC 1.3.99.28, 1.3.99.29, 1.3.99.31). Catalysed by phytoene desaturase: FK004_18790.
11. all-trans-zeta-Carotene <=> all-trans-Neurosporene. all-trans-zeta-Carotene + Reduced acceptor + Oxygen <=> all-trans-Neurosporene + 2 H2O + Acceptor (R04798, EC 1.3.99.26, 1.3.99.28, 1.3.99.31). Catalysed by phytoene desaturase: FK004_18790.
12. all-trans-Neurosporene <=> Lycopene. all-trans-Neurosporene + Reduced acceptor + Oxygen <=> Lycopene + Acceptor + 2 H2O (R04800, EC 1.3.99.26, 1.3.99.31). Catalysed by phytoene desaturase: FK004_18790.

Guanine ribonucleotide biosynthesis, IMP => GDP,GTP (module M00050, complete in this genome):
1. IMP <=> Xanthosine 5'-phosphate. IMP + NAD+ + H2O <=> Xanthosine 5'-phosphate + NADH + H+ (R01130, EC 1.1.1.205). Catalysed by IMP dehydrogenase: FK004_11240.
2. Xanthosine 5'-phosphate <=> GMP. ATP + Xanthosine 5'-phosphate + Ammonia <=> AMP + Diphosphate + GMP (R01230, EC 6.3.5.2). Catalysed by GMP synthase (glutamine-hydrolysing): FK004_10605. Alternatively: ATP + Xanthosine 5'-phosphate + L-Glutamine + H2O <=> AMP + Diphosphate + GMP + L-Glutamate (R01231, EC 6.3.5.2). Catalysed by GMP synthase (glutamine-hydrolysing): FK004_10605.
3. GMP <=> GDP. ATP + GMP <=> ADP + GDP (R00332, EC 2.7.4.8). Catalysed by guanylate kinase: FK004_03875.
4. GDP <=> GTP. ATP + GDP <=> ADP + GTP (R00330, EC 2.7.4.6). Catalysed by nucleoside-diphosphate kinase: FK004_17325.

Pyrimidine ribonucleotide biosynthesis, UMP => UDP/UTP,CDP/CTP (module M00052, complete in this genome):
1. UMP <=> UDP. ATP + UMP <=> ADP + UDP (R00158, EC 2.7.4.22). Catalysed by uridylate kinase: FK004_06695.
2. UDP <=> UTP. ATP + UDP <=> ADP + UTP (R00156, EC 2.7.4.6). Catalysed by nucleoside-diphosphate kinase: FK004_17325.
3. UTP <=> CTP. ATP + UTP + Ammonia <=> ADP + Orthophosphate + CTP (R00571, EC 6.3.4.2). Catalysed by CTP synthase: FK004_10625. Alternatively: ATP + UTP + L-Glutamine + H2O <=> ADP + Orthophosphate + CTP + L-Glutamate (R00573, EC 6.3.4.2). Catalysed by CTP synthase: FK004_10625.
4. CTP <=> CDP. ATP + CDP <=> ADP + CTP (R00570, EC 2.7.4.6). Catalysed by nucleoside-diphosphate kinase: FK004_17325.

Pentose phosphate pathway, non-oxidative phase, fructose-6P => ribose-5P (module M00007, complete in this genome):
1. D-Fructose 6-phosphate + D-Glyceraldehyde 3-phosphate <=> D-Erythrose 4-phosphate + D-Xylulose 5-phosphate (R01067, EC 2.2.1.1). Catalysed by transketolase: FK004_18605, FK004_18610.
2. D-Erythrose 4-phosphate + D-Fructose 6-phosphate <=> Sedoheptulose 7-phosphate + D-Glyceraldehyde 3-phosphate. Sedoheptulose 7-phosphate + D-Glyceraldehyde 3-phosphate <=> D-Erythrose 4-phosphate + D-Fructose 6-phosphate (R08575, EC 2.2.1.2). Catalysed by transaldolase: FK004_13310.
3. Sedoheptulose 7-phosphate + D-Glyceraldehyde 3-phosphate <=> D-Ribose 5-phosphate + D-Xylulose 5-phosphate (R01641, EC 2.2.1.1). Catalysed by transketolase: FK004_18605, FK004_18610.
4. D-Xylulose 5-phosphate <=> D-Ribulose 5-phosphate. D-Ribulose 5-phosphate <=> D-Xylulose 5-phosphate (R01529, EC 5.1.3.1). Catalysed by ribulose-phosphate 3-epimerase: FK004_01060.
5. D-Ribulose 5-phosphate <=> D-Ribose 5-phosphate. D-Ribose 5-phosphate <=> D-Ribulose 5-phosphate (R01056, EC 5.3.1.6). Catalysed by ribose 5-phosphate isomerase B: FK004_04580.

Coenzyme A biosynthesis, pantothenate => CoA (module M00120, complete in this genome):
1. Pantothenate <=> D-4'-Phosphopantothenate. ATP + Pantothenate <=> ADP + D-4'-Phosphopantothenate (R03018, EC 2.7.1.33). Catalysed by type III pantothenate kinase: FK004_07605.
2. D-4'-Phosphopantothenate <=> (R)-4'-Phosphopantothenoyl-L-cysteine. CTP + D-4'-Phosphopantothenate + L-Cysteine <=> CMP + Diphosphate + (R)-4'-Phosphopantothenoyl-L-cysteine (R04231, EC 6.3.2.5). Catalysed by phosphopantothenoylcysteine decarboxylase / phosphopantothenate---cysteine ligase: FK004_15900.
3. (R)-4'-Phosphopantothenoyl-L-cysteine <=> Pantetheine 4'-phosphate. (R)-4'-Phosphopantothenoyl-L-cysteine <=> Pantetheine 4'-phosphate + CO2 (R03269, EC 4.1.1.36). Catalysed by phosphopantothenoylcysteine decarboxylase / phosphopantothenate---cysteine ligase: FK004_15900.
4. Pantetheine 4'-phosphate <=> Dephospho-CoA. ATP + Pantetheine 4'-phosphate <=> Diphosphate + Dephospho-CoA (R03035, EC 2.7.7.3). Catalysed by pantetheine-phosphate adenylyltransferase: FK004_16980.
5. Dephospho-CoA <=> CoA. ATP + Dephospho-CoA <=> ADP + CoA (R00130, EC 2.7.1.24). Catalysed by dephospho-CoA kinase: FK004_15860.

Biotin biosynthesis, pimeloyl-ACP/CoA => biotin (module M00123, complete in this genome):
1. Pimeloyl-[acyl-carrier protein] <=> 8-Amino-7-oxononanoate. Pimeloyl-[acyl-carrier protein] + L-Alanine <=> 8-Amino-7-oxononanoate + Acyl-carrier protein + CO2 (R10124, EC 2.3.1.47). Catalysed by 8-amino-7-oxononanoate synthase: FK004_05935.
2. New starting compound: Pimeloyl-CoA <=> 8-Amino-7-oxononanoate. Pimeloyl-CoA + L-Alanine <=> 8-Amino-7-oxononanoate + CoA + CO2 (R03210, EC 2.3.1.47). Catalysed by 8-amino-7-oxononanoate synthase: FK004_05935.
3. 8-Amino-7-oxononanoate <=> 7,8-Diaminononanoate. S-Adenosyl-L-methionine + 8-Amino-7-oxononanoate <=> S-Adenosyl-4-methylthio-2-oxobutanoate + 7,8-Diaminononanoate (R03231, EC 2.6.1.62). Catalysed by adenosylmethionine---8-amino-7-oxononanoate aminotransferase: FK004_06120.
4. 7,8-Diaminononanoate <=> Dethiobiotin. ATP + 7,8-Diaminononanoate + CO2 <=> ADP + Orthophosphate + Dethiobiotin (R03182, EC 6.3.3.3). Catalysed by dethiobiotin synthetase: FK004_06115.
5. Dethiobiotin <=> Biotin. Dethiobiotin + Sulfur donor + 2 S-Adenosyl-L-methionine + 2 e- + 2 H+ <=> Biotin + 2 L-Methionine + 2 5'-Deoxyadenosine (R01078, EC 2.8.1.6). Catalysed by biotin synthase: FK004_06160.

GDP-D-Rha4N biosynthesis, Fru-6P => GDP-D-Rha4N (module M01006, complete in this genome):
1. D-Fructose 6-phosphate <=> D-Mannose 6-phosphate. D-Mannose 6-phosphate <=> D-Fructose 6-phosphate (R00772, EC 5.3.1.8). Catalysed by mannose-6-phosphate isomerase: FK004_09260.
2. D-Mannose 6-phosphate <=> D-Mannose 1-phosphate (R01818, EC 5.4.2.8). Catalysed by phosphomannomutase: FK004_18145.
3. D-Mannose 1-phosphate <=> GDP-mannose. GTP + D-Mannose 1-phosphate <=> Diphosphate + GDP-mannose (R00885, EC 2.7.7.13). Catalysed by mannose-1-phosphate guanylyltransferase: FK004_08965.
4. GDP-mannose <=> GDP-4-dehydro-6-deoxy-D-mannose. GDP-mannose <=> GDP-4-dehydro-6-deoxy-D-mannose + H2O (R00888, EC 4.2.1.47). Catalysed by GDPmannose 4,6-dehydratase: FK004_12215.
5. GDP-4-dehydro-6-deoxy-D-mannose <=> GDP-4-amino-4,6-dideoxy-alpha-D-mannose. GDP-4-amino-4,6-dideoxy-alpha-D-mannose + 2-Oxoglutarate <=> GDP-4-dehydro-6-deoxy-D-mannose + L-Glutamate (R10460, EC 2.6.1.102). Catalysed by perosamine synthetase: FK004_02440, FK004_02455.

Adenine ribonucleotide biosynthesis, IMP => ADP,ATP (module M00049, complete in this genome):
1. IMP <=> N6-(1,2-Dicarboxyethyl)-AMP. GTP + IMP + L-Aspartate <=> GDP + Orthophosphate + N6-(1,2-Dicarboxyethyl)-AMP (R01135, EC 6.3.4.4). Catalysed by adenylosuccinate synthase: FK004_10925.
2. N6-(1,2-Dicarboxyethyl)-AMP <=> AMP. N6-(1,2-Dicarboxyethyl)-AMP <=> Fumarate + AMP (R01083, EC 4.3.2.2). Catalysed by adenylosuccinate lyase: FK004_11250.
3. AMP <=> ADP. ATP + AMP <=> 2 ADP (R00127, EC 2.7.4.3). Catalysed by adenylate kinase: FK004_08570.
4. ADP <=> ATP. ATP + NDP <=> ADP + Nucleoside triphosphate (R00331, EC 2.7.4.6). Catalysed by nucleoside-diphosphate kinase: FK004_17325.

CMP-KDO biosynthesis, ribulose-5P => CMP-KDO (module M00063, complete in this genome):
1. D-Ribulose 5-phosphate <=> D-Arabinose 5-phosphate. D-Arabinose 5-phosphate <=> D-Ribulose 5-phosphate (R01530, EC 5.3.1.13). Catalysed by arabinose-5-phosphate isomerase: FK004_09230.
2. D-Arabinose 5-phosphate <=> 3-Deoxy-D-manno-octulosonate 8-phosphate. 3-Deoxy-D-manno-octulosonate 8-phosphate + Orthophosphate <=> Phosphoenolpyruvate + D-Arabinose 5-phosphate + H2O (R03254, EC 2.5.1.55). Catalysed by 2-dehydro-3-deoxyphosphooctonate aldolase (KDO 8-P synthase): FK004_16590.
3. 3-Deoxy-D-manno-octulosonate 8-phosphate <=> 3-Deoxy-D-manno-octulosonate. 3-Deoxy-D-manno-octulosonate 8-phosphate + H2O <=> 3-Deoxy-D-manno-octulosonate + Orthophosphate (R03350, EC 3.1.3.45). Catalysed by 3-deoxy-D-manno-octulosonate 8-phosphate phosphatase (KDO 8-P phosphatase): FK004_16020.
4. 3-Deoxy-D-manno-octulosonate <=> CMP-3-deoxy-D-manno-octulosonate. CTP + 3-Deoxy-D-manno-octulosonate <=> Diphosphate + CMP-3-deoxy-D-manno-octulosonate (R03351, EC 2.7.7.38). Catalysed by 3-deoxy-manno-octulosonate cytidylyltransferase (CMP-KDO synthetase): FK004_17850.

Histidine degradation, histidine => N-formiminoglutamate => glutamate (module M00045, complete in this genome):
1. L-Histidine <=> Urocanate. L-Histidine <=> Urocanate + Ammonia (R01168, EC 4.3.1.3). Catalysed by histidine ammonia-lyase: FK004_05250, FK004_14465.
2. Urocanate <=> 4-Imidazolone-5-propanoate. 4-Imidazolone-5-propanoate <=> Urocanate + H2O (R02914, EC 4.2.1.49). Catalysed by urocanate hydratase: FK004_00350.
3. 4-Imidazolone-5-propanoate <=> N-Formimino-L-glutamate. 4-Imidazolone-5-propanoate + H2O <=> N-Formimino-L-glutamate (R02288, EC 3.5.2.7). Catalysed by imidazolonepropionase: FK004_13745.
4. N-Formimino-L-glutamate <=> N-Formyl-L-glutamate. Reaction R02286. No gene is listed for this step.
5. N-Formyl-L-glutamate <=> L-Glutamate. Reaction R00525. No gene is listed for this step.
  Alternative to steps 4-5: N-Formimino-L-glutamate <=> L-Glutamate. N-Formimino-L-glutamate + H2O <=> L-Glutamate + Formamide (R02285, EC 3.5.3.8). Catalysed by formiminoglutamase: FK004_13725.

Glycine cleavage system (module M00621, complete in this genome):
1. Glycine + Lipoylprotein <=> [Protein]-S8-aminomethyldihydrolipoyllysine + CO2 (R03425, EC 1.4.4.2). Catalysed by glycine cleavage system P protein (glycine dehydrogenase): FK004_08275.
2. [Protein]-S8-aminomethyldihydrolipoyllysine + Tetrahydrofolate <=> Dihydrolipoylprotein + 5,10-Methylenetetrahydrofolate + Ammonia (R04125, EC 2.1.2.10). Catalysed by glycine cleavage system T protein (aminomethyltransferase): FK004_14430.
3. Dihydrolipoylprotein <=> Lipoylprotein. Dihydrolipoylprotein + NAD+ <=> Lipoylprotein + NADH + H+ (R03815, EC 1.8.1.4). Catalysed by dihydrolipoyl dehydrogenase: FK004_13025, FK004_16150.
4. From the substrate of step 2: Glycine + Tetrahydrofolate <=> Ammonia + 5,10-Methylenetetrahydrofolate. Glycine + Tetrahydrofolate + NAD+ <=> 5,10-Methylenetetrahydrofolate + Ammonia + CO2 + NADH + H+ (R01221, EC 1.4.1.27). Catalysed by glycine cleavage system P protein (glycine dehydrogenase): FK004_08275; dihydrolipoyl dehydrogenase: FK004_13025, FK004_16150; glycine cleavage system T protein (aminomethyltransferase): FK004_14430; glycine cleavage system H protein: FK004_01725.

Fatty acid biosynthesis, initiation (module M00082, complete in this genome):
1. Acetyl-CoA <=> Malonyl-CoA. ATP + Acetyl-CoA + HCO3- <=> ADP + Orthophosphate + Malonyl-CoA (R00742, EC 6.4.1.2). Catalysed by acetyl-CoA carboxylase, biotin carboxylase subunit: FK004_02750; acetyl-CoA carboxylase carboxyl transferase subunit alpha: FK004_18575; acetyl-CoA carboxylase carboxyl transferase subunit beta: FK004_07765; acetyl-CoA carboxylase biotin carboxyl carrier protein: FK004_02755.
2. Malonyl-CoA <=> Malonyl-[acyl-carrier protein]. Malonyl-CoA + Acyl-carrier protein <=> CoA + Malonyl-[acyl-carrier protein] (R01626, EC 2.3.1.39). Catalysed by [acyl-carrier-protein] S-malonyltransferase: FK004_01425.
3. From the substrate of step 1: Acetyl-CoA <=> Acetyl-[acyl-carrier protein]. Reaction R01624. No gene is listed for this step.
4. Acetyl-[acyl-carrier protein] + Malonyl-[acyl-carrier protein] <=> Acetoacetyl-[acp]. Reaction R04355 (FK004_05260, FK004_05325, FK004_15445, FK004_03400, FK004_05340, FK004_12375), as in step 1 of module M00083.
  Alternative to steps 3-4: Acetyl-CoA + Malonyl-[acyl-carrier protein] <=> Acetoacetyl-[acp]. Acetyl-CoA + Malonyl-[acyl-carrier protein] <=> Acetoacetyl-[acp] + CoA + CO2 (R10707, EC 2.3.1.180). Catalysed by 3-oxoacyl-[acyl-carrier-protein] synthase III: FK004_02760, FK004_05285, FK004_08265, FK004_09435, FK004_17255.

dTDP-L-Rha biosynthesis, Glc-1P => dTDP-L-Rha (module M00793, complete in this genome):
1. D-Glucose 1-phosphate <=> dTDP-glucose. dTTP + D-Glucose 1-phosphate <=> Diphosphate + dTDP-glucose (R02328, EC 2.7.7.24). Catalysed by glucose-1-phosphate thymidylyltransferase: FK004_04815, FK004_08985.
2. dTDP-glucose <=> dTDP-4-oxo-6-deoxy-D-glucose. dTDP-glucose <=> dTDP-4-oxo-6-deoxy-D-glucose + H2O (R06513, EC 4.2.1.46). Catalysed by dTDP-glucose 4,6-dehydratase: FK004_04665, FK004_08970.
3. dTDP-4-oxo-6-deoxy-D-glucose <=> dTDP-4-dehydro-beta-L-rhamnose (R06514, EC 5.1.3.13). Catalysed by dTDP-4-dehydrorhamnose 3,5-epimerase: FK004_08975.
4. dTDP-4-dehydro-beta-L-rhamnose <=> dTDP-L-rhamnose. dTDP-L-rhamnose + NADP+ <=> dTDP-4-dehydro-beta-L-rhamnose + NADPH + H+ (R02777, EC 1.1.1.133). Catalysed by dTDP-4-dehydrorhamnose reductase: FK004_08980.

Lipoic acid biosynthesis, plants and bacteria, octanoyl-ACP => dihydrolipoyl-E2/H (module M00881, complete in this genome):
1. Octanoyl-[acp] <=> [Lipoyl-carrier protein E2]-N6-octanoyl-L-lysine. Octanoyl-[acp] + Lipoyl-carrier protein E2 <=> [Lipoyl-carrier protein E2]-N6-octanoyl-L-lysine + Acyl-carrier protein (R12427, EC 2.3.1.181). Catalysed by lipoyl(octanoyl) transferase: FK004_00275.
2. [Lipoyl-carrier protein E2]-N6-octanoyl-L-lysine <=> Enzyme N6-(dihydrolipoyl)lysine. [Lipoyl-carrier protein E2]-N6-octanoyl-L-lysine + [Fe-S] cluster scaffold protein carrying a [4Fe-4S]2+ cluster + 2 S-Adenosyl-L-methionine + 2 Reduced [2Fe-2S] ferredoxin + 8 H+ <=> Enzyme N6-(dihydrolipoyl)lysine + [Fe-S] cluster scaffold protein + 2 Hydrogen sulfide + 4 Fe2+ + 2 L-Methionine + 2 5'-Deoxyadenosine + 2 Oxidized [2Fe-2S] ferredoxin (R12423, EC 2.8.1.8). Catalysed by lipoyl synthase: FK004_09515.
3. From the substrate of step 1: Octanoyl-[acp] <=> [Glycine cleavage system H]-N6-octanoyl-L-lysine. Octanoyl-[acp] + Glycine cleavage system H <=> [Glycine cleavage system H]-N6-octanoyl-L-lysine + Acyl-carrier protein (R12428, EC 2.3.1.181). Catalysed by lipoyl(octanoyl) transferase: FK004_00275.
4. [Glycine cleavage system H]-N6-octanoyl-L-lysine <=> Dihydrolipoylprotein. [Glycine cleavage system H]-N6-octanoyl-L-lysine + [Fe-S] cluster scaffold protein carrying a [4Fe-4S]2+ cluster + 2 S-Adenosyl-L-methionine + 2 Reduced [2Fe-2S] ferredoxin + 8 H+ <=> Dihydrolipoylprotein + [Fe-S] cluster scaffold protein + 2 Hydrogen sulfide + 4 Fe2+ + 2 L-Methionine + 2 5'-Deoxyadenosine + 2 Oxidized [2Fe-2S] ferredoxin (R12424, EC 2.8.1.8). Catalysed by lipoyl synthase: FK004_09515.

UDP-L-FucNAc biosynthesis, UDP-GlcNAc => UDP-L-FucNAc (module M00923, complete in this genome):
1. UDP-N-acetyl-alpha-D-glucosamine <=> UDP-2-acetamido-2,6-dideoxy-beta-L-arabino-hexos-4-ulose. UDP-N-acetyl-alpha-D-glucosamine <=> UDP-2-acetamido-2,6-dideoxy-beta-L-arabino-hexos-4-ulose + H2O (R09697, EC 4.2.1.115). Catalysed by UDP-N-acetylglucosamine 4,6-dehydratase: FK004_09015.
2. UDP-2-acetamido-2,6-dideoxy-beta-L-arabino-hexos-4-ulose <=> UDP-2-acetamido-2,6-dideoxy-beta-L-lyxo-4-hexulose (R12553, EC 1.1.1.367). Catalysed by UDP-2-acetamido-2,6-beta-L-arabino-hexul-4-ose reductase: FK004_09020.
3. UDP-2-acetamido-2,6-dideoxy-beta-L-lyxo-4-hexulose <=> UDP-2-acetamido-2,6-dideoxy-beta-L-talose. UDP-2-acetamido-2,6-dideoxy-beta-L-lyxo-4-hexulose + NADPH + H+ <=> UDP-2-acetamido-2,6-dideoxy-beta-L-talose + NADP+ (R12552, EC 1.1.1.367). Catalysed by UDP-2-acetamido-2,6-beta-L-arabino-hexul-4-ose reductase: FK004_09020.
4. UDP-2-acetamido-2,6-dideoxy-beta-L-talose <=> UDP-N-acetyl-beta-L-fucosamine (R10676, EC 5.1.3.28). Catalysed by UDP-N-acetyl-L-fucosamine synthase: FK004_09025.

UDP-GalNAcA biosynthesis, UDP-GlcNAc => UDP-GalNAcA (module M01036, complete in this genome):
1. UDP-N-acetyl-alpha-D-glucosamine <=> UDP-N-acetyl-2-amino-2-deoxy-D-glucuronate. UDP-N-acetyl-alpha-D-glucosamine + 2 NAD+ + H2O <=> UDP-N-acetyl-2-amino-2-deoxy-D-glucuronate + 2 NADH + 2 H+ (R00421, EC 1.1.1.136). Catalysed by UDP-N-acetyl-D-glucosamine/UDP-N-acetyl-D-galactosamine dehydrogenase: FK004_08960.
2. UDP-N-acetyl-2-amino-2-deoxy-D-glucuronate <=> UDP-N-acetyl-D-galactosaminuronic acid (R08706, EC 5.1.3.45). Catalysed by UDP-N-acetylglucosamine/UDP-N-acetyl-alpha-D-glucosaminouronate 4-epimerase: FK004_08950.
3. From the substrate of step 1: UDP-N-acetyl-alpha-D-glucosamine <=> UDP-N-acetyl-D-galactosamine (R00418, EC 5.1.3.7). Catalysed by UDP-N-acetylglucosamine/UDP-N-acetyl-alpha-D-glucosaminouronate 4-epimerase: FK004_08950.
4. UDP-N-acetyl-D-galactosamine <=> UDP-N-acetyl-D-galactosaminuronic acid. UDP-N-acetyl-D-galactosamine + 2 NAD+ + H2O <=> UDP-N-acetyl-D-galactosaminuronic acid + 2 NADH + 2 H+ (R06894, EC 1.1.1.-). Catalysed by UDP-N-acetyl-D-glucosamine/UDP-N-acetyl-D-galactosamine dehydrogenase: FK004_08960.

Zeaxanthin biosynthesis, lycopene => beta-carotene => zeaxanthin (module M01045, complete in this genome):
1. Lycopene <=> gamma-Carotene (R05341, EC 5.5.1.19). Catalysed by lycopene beta-cyclase: FK004_05105.
2. gamma-Carotene <=> beta-Carotene (R03824, EC 5.5.1.19). Catalysed by lycopene beta-cyclase: FK004_05105.
3. beta-Carotene => beta-Cryptoxanthin. beta-Carotene + 2 Reduced ferredoxin + H+ + Oxygen <=> beta-Cryptoxanthin + 2 Oxidized ferredoxin + H2O (R07558, EC 1.14.15.24). Catalysed by beta-carotene 3-hydroxylase: FK004_18780.
4. beta-Cryptoxanthin => Zeaxanthin. beta-Cryptoxanthin + 2 Reduced ferredoxin + H+ + Oxygen <=> Zeaxanthin + 2 Oxidized ferredoxin + H2O (R07559, EC 1.14.15.24). Catalysed by beta-carotene 3-hydroxylase: FK004_18780.

C10-C20 isoprenoid biosynthesis, bacteria (module M00364, complete in this genome):
1. Dimethylallyl diphosphate + Isopentenyl diphosphate <=> Geranyl diphosphate. Dimethylallyl diphosphate + Isopentenyl diphosphate <=> Diphosphate + Geranyl diphosphate (R01658, EC 2.5.1.1). Catalysed by geranylgeranyl diphosphate synthase, type II: FK004_06425.
2. Geranyl diphosphate + Isopentenyl diphosphate <=> trans,trans-Farnesyl diphosphate. Geranyl diphosphate + Isopentenyl diphosphate <=> Diphosphate + trans,trans-Farnesyl diphosphate (R02003, EC 2.5.1.10). Catalysed by geranylgeranyl diphosphate synthase, type II: FK004_06425.
3. trans,trans-Farnesyl diphosphate + Isopentenyl diphosphate <=> Geranylgeranyl diphosphate. trans,trans-Farnesyl diphosphate + Isopentenyl diphosphate <=> Diphosphate + Geranylgeranyl diphosphate (R02061, EC 2.5.1.29). Catalysed by geranylgeranyl diphosphate synthase, type II: FK004_06425.

Phosphatidylethanolamine (PE) biosynthesis, PA => PS => PE (module M00093, complete in this genome):
1. Phosphatidate <=> CDP-diacylglycerol. CTP + Phosphatidate <=> Diphosphate + CDP-diacylglycerol (R01799, EC 2.7.7.41). Catalysed by phosphatidate cytidylyltransferase: FK004_17025.
2. CDP-diacylglycerol <=> Phosphatidylserine. CDP-diacylglycerol + L-Serine <=> CMP + Phosphatidylserine (R01800, EC 2.7.8.8). Catalysed by CDP-diacylglycerol---serine O-phosphatidyltransferase: FK004_09205.
3. Phosphatidylserine <=> Phosphatidylethanolamine. Phosphatidylserine <=> Phosphatidylethanolamine + CO2 (R02055, EC 4.1.1.65). Catalysed by phosphatidylserine decarboxylase: FK004_17030.

Cysteine biosynthesis, serine => cysteine (module M00021, complete in this genome):
1. L-Serine <=> O-Acetyl-L-serine. L-Serine + Acetyl-CoA <=> O-Acetyl-L-serine + CoA (R00586, EC 2.3.1.30). Catalysed by serine O-acetyltransferase: FK004_16885.
2. O-Acetyl-L-serine + Hydrogen sulfide <=> L-Cysteine. O-Acetyl-L-serine + Hydrogen sulfide <=> L-Cysteine + Acetate (R00897, EC 2.5.1.47). Catalysed by cysteine synthase: FK004_16880.

Cysteine biosynthesis, homocysteine + serine => cysteine (module M00338, complete in this genome):
1. L-Serine + L-Homocysteine <=> L-Cystathionine. L-Serine + L-Homocysteine <=> L-Cystathionine + H2O (R01290, EC 4.2.1.22). Catalysed by cystathionine beta-synthase: FK004_00225, FK004_14410.
2. L-Cystathionine <=> L-Cysteine. L-Cystathionine + H2O <=> L-Cysteine + Ammonia + 2-Oxobutanoate (R01001, EC 4.4.1.1). Catalysed by cystathionine gamma-lyase: FK004_03850; cystathionine gamma-lyase / homocysteine desulfhydrase: FK004_10650.

Proline degradation, proline => glutamate (module M00970, complete in this genome):
1. L-Proline <=> (S)-1-Pyrroline-5-carboxylate. L-Proline + Quinone <=> (S)-1-Pyrroline-5-carboxylate + Hydroquinone (R01253, EC 1.5.5.2). Catalysed by proline dehydrogenase: FK004_17780.
2. (S)-1-Pyrroline-5-carboxylate <=> L-Glutamate 5-semialdehyde. L-Glutamate 5-semialdehyde <=> (S)-1-Pyrroline-5-carboxylate + H2O (R03314). Non-enzymatic.
3. L-Glutamate 5-semialdehyde <=> L-Glutamate. L-Glutamate 5-semialdehyde + NADP+ + H2O <=> L-Glutamate + NADPH + H+ (R13148, EC 1.2.1.88). Catalysed by 1-pyrroline-5-carboxylate dehydrogenase: FK004_01375.

Tetrahydrofolate biosynthesis, GTP => THF (module M00126, partly present):
1. GTP <=> Formamidopyrimidine nucleoside triphosphate. GTP + H2O <=> Formamidopyrimidine nucleoside triphosphate (R00428, EC 3.5.4.16). Catalysed by GTP cyclohydrolase IA: FK004_17080.
2. Formamidopyrimidine nucleoside triphosphate <=> 2,5-Diaminopyrimidine nucleoside triphosphate. Formamidopyrimidine nucleoside triphosphate + H2O <=> 2,5-Diaminopyrimidine nucleoside triphosphate + Formate (R05046, EC 3.5.4.16). Catalysed by GTP cyclohydrolase IA: FK004_17080.
3. 2,5-Diaminopyrimidine nucleoside triphosphate <=> 2,5-Diamino-6-(5'-triphosphoryl-3',4'-trihydroxy-2'-oxopentyl)-amino-4-oxopyrimidine (R05048, EC 3.5.4.16). Catalysed by GTP cyclohydrolase IA: FK004_17080.
4. 2,5-Diamino-6-(5'-triphosphoryl-3',4'-trihydroxy-2'-oxopentyl)-amino-4-oxopyrimidine <=> 7,8-Dihydroneopterin 3'-triphosphate. 7,8-Dihydroneopterin 3'-triphosphate + H2O <=> 2,5-Diamino-6-(5'-triphosphoryl-3',4'-trihydroxy-2'-oxopentyl)-amino-4-oxopyrimidine (R04639, EC 3.5.4.16). Catalysed by GTP cyclohydrolase IA: FK004_17080.
5. 7,8-Dihydroneopterin 3'-triphosphate <=> Dihydroneopterin phosphate. Reaction R04638. No gene is listed for this step.
6. Dihydroneopterin phosphate <=> 7,8-Dihydroneopterin. Reaction R04621. No gene is listed for this step.
  Alternative to steps 5-6: 7,8-Dihydroneopterin 3'-triphosphate <=> 7,8-Dihydroneopterin. 7,8-Dihydroneopterin 3'-triphosphate + 3 H2O <=> 7,8-Dihydroneopterin + 3 Orthophosphate (R04620, EC 3.1.3.1). Catalysed by alkaline phosphatase: FK004_10700.
7. 7,8-Dihydroneopterin <=> 6-(Hydroxymethyl)-7,8-dihydropterin. 7,8-Dihydroneopterin <=> Glycolaldehyde + 6-(Hydroxymethyl)-7,8-dihydropterin (R03504, EC 4.1.2.25). Catalysed by 7,8-dihydroneopterin aldolase/epimerase/oxygenase: FK004_04295.
8. 6-(Hydroxymethyl)-7,8-dihydropterin <=> 6-Hydroxymethyl-7,8-dihydropterin diphosphate. Reaction R03503. No gene is listed for this step.
9. From the product of step 7: 6-(Hydroxymethyl)-7,8-dihydropterin <=> Dihydropteroate. 6-(Hydroxymethyl)-7,8-dihydropterin + 4-Aminobenzoate <=> Dihydropteroate + H2O (R03066, EC 2.5.1.15). Catalysed by dihydropteroate synthase: FK004_16495.
10. From the product of step 8: 6-Hydroxymethyl-7,8-dihydropterin diphosphate <=> Dihydropteroate. 6-Hydroxymethyl-7,8-dihydropterin diphosphate + 4-Aminobenzoate <=> Diphosphate + Dihydropteroate (R03067, EC 2.5.1.15). Catalysed by dihydropteroate synthase: FK004_16495.
11. Dihydropteroate <=> Dihydrofolate. ATP + Dihydropteroate + L-Glutamate <=> ADP + Orthophosphate + Dihydrofolate (R02237, EC 6.3.2.12, 6.3.2.17). Catalysed by dihydrofolate synthase / folylpolyglutamate synthase: FK004_08150.
12. Dihydrofolate <=> Tetrahydrofolate. Tetrahydrofolate + NAD+ <=> Dihydrofolate + NADH + H+ (R00936, EC 1.5.1.3). Catalysed by dihydrofolate reductase: FK004_07795. Alternatively: Tetrahydrofolate + NADP+ <=> Dihydrofolate + NADPH + H+ (R00939, EC 1.5.1.3). Catalysed by dihydrofolate reductase: FK004_07795.

KDO2-lipid A biosynthesis, Raetz pathway, LpxL-LpxM type (module M00060, partly present):
1. UDP-N-acetyl-alpha-D-glucosamine <=> UDP-3-O-(3-hydroxytetradecanoyl)-N-acetylglucosamine. (3R)-3-Hydroxytetradecanoyl-[acyl-carrier protein] + UDP-N-acetyl-alpha-D-glucosamine <=> Acyl-carrier protein + UDP-3-O-(3-hydroxytetradecanoyl)-N-acetylglucosamine (R04567, EC 2.3.1.129). Catalysed by UDP-N-acetylglucosamine acyltransferase: FK004_13525.
2. UDP-3-O-(3-hydroxytetradecanoyl)-N-acetylglucosamine <=> UDP-3-O-(3-hydroxytetradecanoyl)-D-glucosamine. UDP-3-O-(3-hydroxytetradecanoyl)-N-acetylglucosamine + H2O <=> UDP-3-O-(3-hydroxytetradecanoyl)-D-glucosamine + Acetate (R04587, EC 3.5.1.108). Catalysed by UDP-3-O-[3-hydroxymyristoyl] N-acetylglucosamine deacetylase / 3-hydroxyacyl-[acyl-carrier-protein] dehydratase: FK004_13520.
3. UDP-3-O-(3-hydroxytetradecanoyl)-D-glucosamine <=> UDP-2,3-bis(3-hydroxytetradecanoyl)glucosamine. UDP-3-O-(3-hydroxytetradecanoyl)-D-glucosamine + (3R)-3-Hydroxytetradecanoyl-[acyl-carrier protein] <=> UDP-2,3-bis(3-hydroxytetradecanoyl)glucosamine + Acyl-carrier protein (R04550, EC 2.3.1.191). Catalysed by UDP-3-O-[3-hydroxymyristoyl] glucosamine N-acyltransferase: FK004_13515, FK004_13535.
